A KEGG organism pathway
Organism: Prochlorococcus sp. MIT 0801 (Prokaryotes > Bacteria > Cyanobacteriota > Prochlorococcus)
Genes are placed on KEGG's reference pathway by orthology. The organism may not use every step.

[Reaction sequence 1]
1. L-Serine <=> O-Acetyl-L-serine. L-Serine + Acetyl-CoA <=> O-Acetyl-L-serine + CoA (R00586, EC 2.3.1.30). Catalysed by serine O-acetyltransferase: EW15_2163.
2. O-Acetyl-L-serine + Hydrogen sulfide => L-Cysteine. O-Acetyl-L-serine + Hydrogen sulfide <=> L-Cysteine + Acetate (R00897, EC 2.5.1.47). Catalysed by cysteine synthase: EW15_0210, EW15_0472.

[Reaction sequence 2 (genes listed for only part of it)]
1. L-Aspartate => 4-Phospho-L-aspartate. ATP + L-Aspartate <=> ADP + 4-Phospho-L-aspartate (R00480, EC 2.7.2.4). Catalysed by aspartate kinase: EW15_2202.
2. 4-Phospho-L-aspartate => L-Aspartate 4-semialdehyde. L-Aspartate 4-semialdehyde + Orthophosphate + NADP+ <=> 4-Phospho-L-aspartate + NADPH + H+ (R02291, EC 1.2.1.11). Catalysed by aspartate-semialdehyde dehydrogenase: EW15_2208.
3. L-Aspartate 4-semialdehyde <=> L-Homoserine. L-Homoserine + NAD+ <=> L-Aspartate 4-semialdehyde + NADH + H+ (R01773, EC 1.1.1.3). Catalysed by homoserine dehydrogenase: EW15_1598. Alternatively: L-Homoserine + NADP+ <=> L-Aspartate 4-semialdehyde + NADPH + H+ (R01775, EC 1.1.1.3). Catalysed by homoserine dehydrogenase: EW15_1598.
4. L-Homoserine <=> O-Succinyl-L-homoserine. Succinyl-CoA + L-Homoserine <=> CoA + O-Succinyl-L-homoserine (R01777, EC 2.3.1.46). Catalysed by homoserine O-succinyltransferase/O-acetyltransferase: EW15_0750.
5. O-Succinyl-L-homoserine => L-Cystathionine. O-Succinyl-L-homoserine + L-Cysteine <=> L-Cystathionine + Succinate (R03260, EC 2.5.1.48). Catalysed by cystathionine gamma-synthase: EW15_0473.
6. From the product of step 3: L-Homoserine => O-Phospho-L-homoserine. ATP + L-Homoserine <=> ADP + O-Phospho-L-homoserine (R01771, EC 2.7.1.39). Catalysed by homoserine kinase: EW15_0692.
7. O-Phospho-L-homoserine => L-Cystathionine. Reaction R13363. No gene is listed for this step.
8. L-Cystathionine => L-Homocysteine. Reaction R01286. No gene is listed for this step.
9. L-Homocysteine => L-Methionine. 5-Methyltetrahydrofolate + L-Homocysteine <=> Tetrahydrofolate + L-Methionine (R00946, EC 2.1.1.13). Catalysed by 5-methyltetrahydrofolate--homocysteine methyltransferase: EW15_1022.

[Reaction sequence 3 (genes listed for only part of it)]
1. L-Methionine => S-Adenosyl-L-methionine. Orthophosphate + Diphosphate + S-Adenosyl-L-methionine <=> ATP + L-Methionine + H2O (R00177, EC 2.5.1.6). Catalysed by S-adenosylmethionine synthetase: EW15_0415.
2. S-Adenosyl-L-methionine => S-Adenosyl-L-homocysteine. Reaction R04858. No gene is listed for this step.
3. S-Adenosyl-L-homocysteine => L-Homocysteine. S-Adenosyl-L-homocysteine + H2O <=> Adenosine + L-Homocysteine (R00192, EC 3.13.2.1). Catalysed by adenosylhomocysteinase: EW15_2148.
4. L-Serine + L-Homocysteine => L-Cystathionine. Reaction R01290. No gene is listed for this step.

[Further reactions]
S-Adenosyl-L-methionine => S-Adenosylmethioninamine. S-Adenosyl-L-methionine + H+ <=> S-Adenosylmethioninamine + CO2 (R00178, EC 4.1.1.50). Catalysed by S-adenosylmethionine decarboxylase: EW15_2091.
S-Adenosylmethioninamine => 5'-Methylthioadenosine. S-Adenosylmethioninamine + Putrescine <=> 5'-Methylthioadenosine + Spermidine (R01920, EC 2.5.1.16). Catalysed by spermidine synthase: EW15_2243.
5'-Methylthioadenosine => S-Methyl-5-thio-D-ribose 1-phosphate. 5'-Methylthioadenosine + Orthophosphate <=> Adenine + S-Methyl-5-thio-D-ribose 1-phosphate (R01402, EC 2.4.2.28). Catalysed by 5'-methylthioadenosine phosphorylase: EW15_0393.
L-Cystathionine <=> L-Cysteine. L-Cystathionine + H2O <=> L-Cysteine + Ammonia + 2-Oxobutanoate (R01001, EC 4.4.1.1). Catalysed by cystathionine gamma-lyase: EW15_0474.
Methanethiol => L-Methionine. O-Acetyl-L-homoserine + Methanethiol <=> L-Methionine + Acetate (R00651, EC 2.5.1.49). Catalysed by O-acetylhomoserine (thiol)-lyase: EW15_0749.
L-Homoserine => O-Acetyl-L-homoserine. Acetyl-CoA + L-Homoserine <=> CoA + O-Acetyl-L-homoserine (R01776, EC 2.3.1.31). Catalysed by homoserine O-succinyltransferase/O-acetyltransferase: EW15_0750.
O-Acetyl-L-homoserine => L-Homocysteine. O-Acetyl-L-homoserine + Hydrogen sulfide <=> L-Homocysteine + Acetate (R01287, EC 2.5.1.49). Catalysed by O-acetylhomoserine (thiol)-lyase: EW15_0749.
O-Acetyl-L-homoserine => L-Homocysteine. O-Acetyl-L-homoserine + Thiosulfate + Thioredoxin + H+ <=> L-Homocysteine + Sulfite + Thioredoxin disulfide + Acetate (R02026). Catalysed by cystathionine gamma-synthase: EW15_0473; O-acetylhomoserine (thiol)-lyase: EW15_0749.
O-Acetyl-L-homoserine => L-Cystathionine. O-Acetyl-L-homoserine + L-Cysteine <=> L-Cystathionine + Acetate (R03217, EC 2.5.1.48). Catalysed by cystathionine gamma-synthase: EW15_0473.
O-Succinyl-L-homoserine => 2-Oxobutanoate. O-Succinyl-L-homoserine + H2O <=> 2-Oxobutanoate + Succinate + Ammonia (R00999, EC 2.5.1.48). Catalysed by cystathionine gamma-synthase: EW15_0473.
2-Oxobutanoate <=> (S)-2-Aminobutanoate. (S)-2-Aminobutanoate + 2-Oxoglutarate <=> 2-Oxobutanoate + L-Glutamate (R10991, EC 2.6.1.42). Catalysed by branched-chain amino acid aminotransferase: EW15_1021, EW15_2252.
O-Succinyl-L-homoserine => L-Homocysteine. O-Succinyl-L-homoserine + Hydrogen sulfide <=> L-Homocysteine + Succinate (R01288, EC 2.5.1.48). Catalysed by cystathionine gamma-synthase: EW15_0473.
L-Cysteine <=> Pyruvate. L-Cysteine + H2O <=> Hydrogen sulfide + Pyruvate + Ammonia (R00782, EC 4.4.1.1). Catalysed by cystathionine gamma-lyase: EW15_0474.
3-Sulfino-L-alanine => 3-Sulfinylpyruvate. 3-Sulfino-L-alanine + 2-Oxoglutarate <=> 3-Sulfinylpyruvate + L-Glutamate (R02619, EC 2.6.1.1). Catalysed by aspartate aminotransferase: EW15_0775.
L-Cysteine <=> Mercaptopyruvate. L-Cysteine + 2-Oxoglutarate <=> Mercaptopyruvate + Glutamate (R00896, EC 2.6.1.1). Catalysed by aspartate aminotransferase: EW15_0775.
L-Cysteate <=> 3-Sulfopyruvate. L-Cysteate + 2-Oxoglutarate <=> 3-Sulfopyruvate + L-Glutamate (R02433, EC 2.6.1.1). Catalysed by aspartate aminotransferase: EW15_0775.
L-Cystine => Thiocysteine. L-Cystine + H2O <=> Pyruvate + Ammonia + Thiocysteine (R02408, EC 4.4.1.1). Catalysed by cystathionine gamma-lyase: EW15_0474.
3-Phosphonooxypyruvate <=> 3-Phospho-D-glycerate. 3-Phospho-D-glycerate + NAD+ <=> 3-Phosphonooxypyruvate + NADH + H+ (R01513, EC 1.1.1.95). Catalysed by D-3-phosphoglycerate dehydrogenase / 2-oxoglutarate reductase: EW15_1839.
O-Phospho-L-serine => L-Cysteine. O-Phospho-L-serine + Hydrogen sulfide <=> L-Cysteine + Orthophosphate (R07274, EC 2.5.1.47). Catalysed by cysteine synthase: EW15_0210, EW15_0472.

The pathway described above: Cysteine and methionine metabolism - Prochlorococcus sp. MIT 0801
KEGG pathway prm00270
Class: Metabolism > Amino acid metabolism

[Modules complete in this genome]
Cysteine biosynthesis, serine => cysteine (M00021)
